A KEGG organism pathway
Organism: Turicibacter sp. KK003 (Prokaryotes > Bacteria > other Bacillota > Turicibacter)
Projected from a reference pathway through KEGG orthologs, so not all of it need apply to this organism.
Only part of this genome's gene assignments is listed here.

## Reaction sequence 1 (genes listed for only part of it)
(1) alpha-D-Glucose => alpha-D-Glucose 6-phosphate. Reaction R01786 or R02189 or R09085.
(2) alpha-D-Glucose 6-phosphate <=> D-Fructose 6-phosphate. Reaction R13199.
(3) D-Fructose 6-phosphate => D-Fructose 1,6-bisphosphate. ATP + D-Fructose 6-phosphate <=> ADP + D-Fructose 1,6-bisphosphate (R00756, EC 2.7.1.11). Catalysed by 6-phosphofructokinase 1: pfkA (VXM77_03400).
(4) D-Fructose 1,6-bisphosphate <=> Glycerone phosphate + D-Glyceraldehyde 3-phosphate (R01068, EC 4.1.2.13). Catalysed by fructose-bisphosphate aldolase, class II: fba (VXM77_10395).
(5) Glycerone phosphate <=> D-Glyceraldehyde 3-phosphate. D-Glyceraldehyde 3-phosphate <=> Glycerone phosphate (R01015, EC 5.3.1.1). Catalysed by triosephosphate isomerase (TIM): tpiA (VXM77_03020), tpiA (VXM77_11310).
(6) D-Glyceraldehyde 3-phosphate <=> 3-Phospho-D-glyceroyl phosphate. D-Glyceraldehyde 3-phosphate + Orthophosphate + NAD+ <=> 3-Phospho-D-glyceroyl phosphate + NADH + H+ (R01061, EC 1.2.1.12). Catalysed by glyceraldehyde 3-phosphate dehydrogenase (phosphorylating): gap (VXM77_11330).
(7) 3-Phospho-D-glyceroyl phosphate <=> 3-Phospho-D-glycerate. Reaction R01512.
(8) 3-Phospho-D-glycerate <=> 2-Phospho-D-glycerate. 2-Phospho-D-glycerate <=> 3-Phospho-D-glycerate (R01518, EC 5.4.2.12). Catalysed by 2,3-bisphosphoglycerate-independent phosphoglycerate mutase: gpmI (VXM77_10550).
(9) 2-Phospho-D-glycerate <=> Phosphoenolpyruvate. 2-Phospho-D-glycerate <=> Phosphoenolpyruvate + H2O (R00658, EC 4.2.1.11). Catalysed by enolase 1/2/3: eno (VXM77_10535).
(10) Phosphoenolpyruvate => Pyruvate. ATP + Pyruvate <=> ADP + Phosphoenolpyruvate (R00200, EC 2.7.1.40). Catalysed by pyruvate kinase: pyk (VXM77_03405).

## Further reactions
* D-Fructose 1,6-bisphosphate => D-Fructose 6-phosphate. D-Fructose 1,6-bisphosphate + H2O <=> D-Fructose 6-phosphate + Orthophosphate (R00762, EC 3.1.3.11). Catalysed by fructose-1,6-bisphosphatase II: glpX (VXM77_11755).
* Pyruvate <=> Acetyl-CoA. 2 Reduced ferredoxin + Acetyl-CoA + CO2 + 2 H+ <=> 2 Oxidized ferredoxin + Pyruvate + CoA (R01196, EC 1.2.7.1). Catalysed by pyruvate-ferredoxin/flavodoxin oxidoreductase: nifJ (VXM77_08885).
* alpha-D-Glucose <=> beta-D-Glucose (R01602, EC 5.1.3.3). Catalysed by aldose 1-epimerase: VXM77_09260.
* (S)-Lactate <=> Pyruvate. (S)-Lactate + NAD+ <=> Pyruvate + NADH + H+ (R00703, EC 1.1.1.27). Catalysed by L-lactate dehydrogenase: VXM77_10100.
* Ethanol <=> Acetaldehyde. Ethanol + NAD+ <=> Acetaldehyde + NADH + H+ (R00754, EC 1.1.1.1). Catalysed by acetaldehyde dehydrogenase / alcohol dehydrogenase: adhE (VXM77_01235), adhE (VXM77_08420).
* D-Glucose 1-phosphate <=> alpha-D-Glucose 6-phosphate (R00959, EC 5.4.2.2). Catalysed by phosphoglucomutase: VXM77_09465.

Name of this pathway: Glycolysis / Gluconeogenesis - Turicibacter sp. KK003
KEGG pathway tuk00010
Class: Metabolism > Carbohydrate metabolism

## Modules complete in this genome
* Glycolysis, core module involving three-carbon compounds (M00002)
* Glycolysis (Embden-Meyerhof pathway), glucose => pyruvate (M00001)
* Pyruvate oxidation, pyruvate => acetyl-CoA (M00307)
